One subsystem of 28037.232 (emmamglass/PATHGENN), a genome-scale metabolic model of Streptococcus mitis: 17 reactions and 22 genes.
The model file names no subsystems; reactions are grouped by the subsystem or pathway that their identifiers have in BiGG, VMH, KEGG or MetaCyc, so a group may be only a fragment of its pathway.
The model names genes by KEGG entries, such as strn:SNAG_0729. These are probably homologs, not this organism's own genes.

- L-Homoserine + ATP → O-Phospho-L-homoserine + ADP + H+ in the cytosol. ATP:L-homoserine O-phosphotransferase (EC 2.7.1.39), encoded by strn:SNAG_0729 or snu:SPNA45_00843.
- H2O + O-Phospho-L-homoserine → Phosphate + L-Threonine in the cytosol. O-Phospho-L-homoserine phospho-lyase (adding water) (EC 4.2.3.1, 4.2.99.2), encoded by smb:smi_0193.
- L-Threonine → 2-Oxobutyrate + NH3 in the cytosol. L-serine dehydratase (EC 4.3.1.19), encoded by sjj:SPJ_0433.
- phosphoserine + H2O → Phosphate + L-Serine in the cytosol. L-O-Phosphoserine phosphohydrolase (EC 3.1.3.3), encoded by obj:EIO64_02585 or smb:smi_1162.
- L-Serine → NH3 + Pyruvate in the cytosol. L-Serine Ammonia-Lyase (EC 4.2.1.13, 4.3.1.17, 4.3.1.19), encoded by sjj:SPJ_0433 or std:SPPN_01055 or spn:SP_0106.
- L-Serine + Tetrahydrofolate ⇌ Glycine + H2O + 5-10-Methylenetetrahydrofolate in the cytosol. 5,10-Methylenetetrahydrofolate:glycine hydroxymethyltransferase (EC 2.1.2.1), encoded by sgw:D7D53_04545 or fnc:HMPREF0946_01282.
- L-Serine + Indoleglycerol phosphate ⇌ H2O + L-Tryptophan + Glyceraldehyde3-phosphate in the cytosol. Tryptophan Synthase (EC 4.2.1.20), encoded by sgw:D7D53_06530 or sgw:D7D53_06500 or sjj:SPJ_1719.
- L-Serine + Homocysteine → H2O + (2R)-2-azaniumyl-4-{[(2R)-2-azaniumyl-2-carboxylatoethyl]sulfanyl}butanoate in the cytosol. L-Serine Hydro-Lyase (Adding Homocysteine; L-Cystathionine-Forming) (EC 4.2.1.22), no gene assigned.
- Ectoine + H2O ⇌ (2S)-2-acetamido-4-aminobutanoate in the cytosol. R09800 (EC 3.5.4.44), encoded by palg:HFP57_02005 or ble:BleG1_4014.
- Dihydrolipolprotein + NAD ⇌ Lipoylprotein + NADH + H+ in the cytosol. dihydrolipoylprotein:NAD+ oxidoreductase (EC 1.8.1.4), encoded by strn:SNAG_0996.
- ATP + L-Aspartate ⇌ ADP + 4-Phospho-L-aspartate in the cytosol. Aspartate Kinase (EC 2.7.2.4), encoded by sgw:D7D53_00840.
- 4-Phospho-L-aspartate + NADPH + H+ ⇌ NADP + Phosphate + L-Aspartate4-semialdehyde in the cytosol. Aspartate-Semialdehyde Dehydrogenase (EC 1.2.1.11), encoded by kci:CKCE_0405 or smb:smi_1133.
- L-Aspartate4-semialdehyde + L-Glutamate ⇌ 2-Oxoglutarate + L-2,4-Diaminobutyrate in the cytosol. L-2,4-diaminobutyrate:2-oxoglutarate 4-aminotransferase (EC 2.6.1.-, 2.6.1.76), encoded by mmob:F6R98_00885.
- NAD + L-Homoserine ⇌ NADH + H+ + L-Aspartate4-semialdehyde in the cytosol. Homoserine Dehydrogenase (EC 1.1.1.3), encoded by smb:smi_0773.
- NADP + L-Homoserine ⇌ NADPH + H+ + L-Aspartate4-semialdehyde in the cytosol. Homoserine Dehydrogenase (EC 1.1.1.3), encoded by smb:smi_0773.
- Betaine aldehyde + H2O + NAD ⇌ BET + NADH + 2 H+ in the cytosol. Betaine-Aldehyde Dehydrogenase (EC 1.2.1.8), encoded by apra:G3A50_06285.
- H2O + NADP + Betaine aldehyde ⇌ NADPH + 2 H+ + BET in the cytosol. P-Cumic Alcohol:Nadp+ Oxidoreductase (EC 1.2.1.8), encoded by apra:G3A50_06285.

Subsystem: Glycine, serine and threonine metabolism